Alternate Carbon, Levulinate Metabolism in an organism or community that the file does not name
Subsystem of SRR9206397.asm1 (Gibbons-Lab/2021_microbiome_course_data), a genome-scale metabolic model of an organism or community that the file does not name. It holds 7 reactions and 2 genes.
The model file names no subsystems; reactions are grouped by the subsystem or pathway that their identifiers have in BiGG, VMH, KEGG or MetaCyc, so a group may be only a fragment of its pathway.

- 4 Oxopentanoate + ATP + CoA => 4 Oxopentanoyl CoA + AMP + Diphosphate in the cytosol. Levulinate CoA ligase, encoded by k141_25_38.
- 4 Oxopentanoyl CoA + H+ + NADH => 4 Hydroxypentanoyl CoA + NAD+ in the cytosol. 4 Oxopentanoyl CoA 4 dehydrogenase (NAD), encoded by k141_136_10.
- 4 Hydroxypentanoyl CoA + ATP => 4 Phosphooxypentanoyl CoA + ADP + H+ in the cytosol. 4 Hydroxypentanoyl CoA kinase, no gene assigned.
- 4 Phosphooxypentanoyl CoA => 3 Pentenoyl CoA + Phosphate in the cytosol. 4 (Phosphooxy pentanoyl CoA mutase, no gene assigned.
- 3 Pentenoyl CoA <=> 2 Pentenoyl CoA in the cytosol. 4 (Phosphooxy pentanoyl CoA mutase, no gene assigned.
- 2 Pentenoyl CoA + H2O => 3-Hydroxypentoyl-CoA in the cytosol. 4 (Phosphooxy pentanoyl CoA mutase, no gene assigned.
- 4 Oxopentanoyl CoA + H+ + NADPH => 4 Hydroxypentanoyl CoA + NADP+ in the cytosol. 4 Oxopentanoyl CoA 4 dehydrogenase (NADP), encoded by k141_136_10.